Pyrimidine synthesis in Streptococcus pneumoniae GA18068
Subsystem of AGORA2 Streptococcus pneumoniae GA18068, a genome-scale metabolic model of Streptococcus pneumoniae GA18068, version 2.01. It holds 22 reactions and 17 genes.

1. Carbamoyl-Phosphate Synthase (Glutamine-Hydrolysing), EC 6.3.5.5
   2 ATP + L-glutamine + H2O + Bicarbonate → 2 ADP + Carbamoyl phosphate + L-glutamate + 2 H+ + phosphate  (cytosol)
   Genes: 760794.3.1274_1.peg or 760794.3.1275_4.peg

2. aspartate carbamoyltransferase, EC 2.1.3.2
   L-aspartate + Carbamoyl phosphate → N-Carbamoyl-L-aspartate + H+ + phosphate  (cytosol)
   Genes: 760794.3.1276_5.peg

3. Dihydroorotase, EC 3.5.2.3
   (S)-dihydroorotate + H2O ⇌ N-Carbamoyl-L-aspartate + H+  (cytosol)
   Genes: 760794.3.1172_6.peg

4. CTP Synthase (Glutamine), EC 6.3.4.2
   ATP + L-glutamine + H2O + UTP → ADP + CTP + L-glutamate + 2 H+ + phosphate  (cytosol)
   Genes: 760794.3.494_19.peg

5. Fumarate dependent DHORD, EC 1.3.98.1
   (S)-dihydroorotate + Fumarate → Orotate + Succinate  (cytosol)
   Genes: 760794.3.768_9.peg or 760794.3.969_8.peg or 760794.3.970_9.peg

6. Orotidine-5-phosphate pyrophosphate phosphoribosyltransferase, EC 2.4.2.10
   Orotate + 5-Phospho-alpha-D-ribose 1-diphosphate → Orotidine 5-phosphate + Diphosphate  (cytosol)
   Genes: 760794.3.708_13.peg

7. Orotidine-5-Phosphate Decarboxylase, EC 4.1.1.23
   H+ + Orotidine 5-phosphate → CO2 + UMP  (cytosol)
   Genes: 760794.3.707_14.peg

8. Uridine Kinase (ATP:Uridine), EC 2.7.1.213, 2.7.1.48
   ATP + Uridine → ADP + H+ + UMP  (cytosol)
   Genes: CN40_RS08910

9. cytidine kinase (dCTP:Cytidine), EC 2.7.1.48
   Cytidine + dCTP → CMP + dCDP + H+  (cytosol)
   Genes: CN40_RS08910

10. cytidine kinase (dUTP:Cytidine), EC 2.7.1.48
   Cytidine + dUTP → CMP + dUDP + H+  (cytosol)
   Genes: CN40_RS08910

11. cytidine kinase (dATP:Cytidine), EC 2.7.1.48
   Cytidine + dATP → CMP + dADP + H+  (cytosol)
   Genes: CN40_RS08910

12. cytidine kinase (dGTP:Cytidine), EC 2.7.1.48
   Cytidine + dGTP → CMP + dGDP + H+  (cytosol)
   Genes: CN40_RS08910

13. cytidine kinase (dTTP:Cytidine), EC 2.7.1.48
   Cytidine + dTTP → CMP + dTDP + H+  (cytosol)
   Genes: CN40_RS08910

14. uridine kinase (GTP:Uridine), EC 2.7.1.48
   GTP + Uridine → GDP + H+ + UMP  (cytosol)
   Genes: CN40_RS08910

15. uridine kinase (ITP:Uridine), EC 2.7.1.48
   ITP(3-) + Uridine → H+ + IDP(3-) + UMP  (cytosol)
   Genes: CN40_RS08910

16. uridine kinase (UTP:Uridine), EC 2.7.1.48
   Uridine + UTP → H+ + UDP + UMP  (cytosol)
   Genes: CN40_RS08910

17. uridine kinase (dCTP:Uridine), EC 2.7.1.48
   dCTP + Uridine → dCDP + H+ + UMP  (cytosol)
   Genes: CN40_RS08910

18. uridine kinase (dUTP:Uridine), EC 2.7.1.48
   dUTP + Uridine → dUDP + H+ + UMP  (cytosol)
   Genes: CN40_RS08910

19. uridine kinase (dATP:Uridine), EC 2.7.1.48
   dATP + Uridine → dADP + H+ + UMP  (cytosol)
   Genes: CN40_RS08910

20. uridine kinase (dGTP:Uridine), EC 2.7.1.48
   dGTP + Uridine → dGDP + H+ + UMP  (cytosol)
   Genes: CN40_RS08910

21. uridine kinase (dTTP:Uridine), EC 2.7.1.48
   dTTP + Uridine → dTDP + H+ + UMP  (cytosol)
   Genes: CN40_RS08910

22. yUMP synthetase, EC 4.2.1.70
   alpha-D-Ribose 5-phosphate + uracil ⇌ H2O + Pseudouridine 5-phosphate  (cytosol)
   Genes: (CN40_RS08920 and CN40_RS10755) or (unknown gene and CN40_RS12080 and (CN40_RS06425 or CN40_RS04555) and CN40_RS07610 and unknown genes

Genes: 760794.3.1276_5.peg, 760794.3.1274_1.peg, 760794.3.1275_4.peg, 760794.3.494_19.peg, 760794.3.768_9.peg, 760794.3.969_8.peg, 760794.3.970_9.peg, 760794.3.1172_6.peg, 760794.3.707_14.peg, 760794.3.708_13.peg, CN40_RS08910, CN40_RS08920, CN40_RS10755, CN40_RS12080, CN40_RS06425, CN40_RS04555, CN40_RS07610